A KEGG organism pathway
Organism: Buchnera aphidicola Tuc7 (Acyrthosiphon pisum) (Prokaryotes > Bacteria > Enterobacteria > Buchnera)
Derived from the reference map by orthology, which does not show that the pathway is active here.

## Genes
* mutS (BUAPTUC7_423): DNA mismatch repair protein [K03555]
* mutL (BUAPTUC7_564): DNA mismatch repair protein MutL [K03572]
* ssb (BUAPTUC7_539): single-strand binding protein [K03111]
* dnaE (BUAPTUC7_236): DNA polymerase III alpha chain [K02337; EC 2.7.7.7]
* dnaN (BUAPTUC7_011): DNA polymerase III beta chain [K02338; EC 2.7.7.7]
* dnaX (BUAPTUC7_475): DNA polymerase III subunits gamma and tau [K02343; EC 2.7.7.7]
* holA (BUAPTUC7_439): DNA polymerase III delta subunit [K02340; EC 2.7.7.7]
* holB (BUAPTUC7_348): DNA polymerase III delta' subunit [K02341; EC 2.7.7.7]
* dnaQ (BUAPTUC7_245): DNA polymerase III epsilon chain [K02342; EC 2.7.7.7]
* lig (BUAPTUC7_067): DNA ligase (NAD+) [K01972; EC 6.5.1.2]

The pathway described above: Mismatch repair - Buchnera aphidicola Tuc7 (Acyrthosiphon pisum)
KEGG pathway bau03430
Class: Genetic Information Processing > Replication and repair
